Pathway: Nitrogen cycle - Neisseria meningitidis M01-240149 (serogroup B)
KEGG pathway nmm01310
Organism: Neisseria meningitidis M01-240149 (serogroup B) (Prokaryotes > Bacteria > Betaproteobacteria > Neisseria)
The steps and any description are KEGG's general ones. This genome's genes are matched to them by orthology.
Class: Pathway map

## Reactions
- Nitrite => Nitric oxide. Nitric oxide + H2O + Ferricytochrome c <=> Nitrite + Ferrocytochrome c + H+ (R00783, EC 1.7.2.1). Catalysed by nitrite reductase (NO-forming): nirK (NMBM01240149_0554).
- Nitrite => Nitric oxide. Nitric oxide + H2O + Oxidized azurin <=> Nitrite + Reduced azurin + H+ (R00785, EC 1.7.2.1). Catalysed by nitrite reductase (NO-forming): nirK.
- Nitric oxide => Nitrous oxide. 2 Nitric oxide + 2 Ferrocytochrome c + 2 H+ <=> Nitrous oxide + 2 Ferricytochrome c + H2O (R00294, EC 1.7.2.5). Catalysed by nitric oxide reductase subunit B: NMBM01240149_0555.
